One subsystem of TBepi4208 (joshamilton/Hamilton_acI_2017), a genome-scale metabolic model of an organism or community that the file does not name: 3 reactions and 5 genes.
The model file names no subsystems; reactions are grouped by the subsystem or pathway that their identifiers have in BiGG, VMH, KEGG or MetaCyc, so a group may be only a fragment of its pathway.

1. O-Phospho-4-hydroxy-L-threonine phospho-lyase (adding water), EC 4.2.3.1
   4-(Phosphonooxy)-threonine → 4-Hydroxy-L-threonine  (cytosol)
   Genes: TBepi4208_CDS_1311

2. rxn05144
   Glyceraldehyde3-phosphate + D-Ribulose5-phosphate → Pyridoxal phosphate  (cytosol)
   Genes: (TBepi4208_CDS_2004 or TBepi4208_CDS_1696) or TBepi4208_CDS_2005

3. D-erythrose 4-phosphate:NAD+ oxidoreductase, EC 1.2.1.72
   D-Erythrose4-phosphate → 4-Phosphoerythronate  (cytosol)
   Genes: TBepi4208_CDS_1828

Genes: TBepi4208_CDS_1311, TBepi4208_CDS_2004, TBepi4208_CDS_1696, TBepi4208_CDS_2005, TBepi4208_CDS_1828

Subsystem: Vitamin B6 metabolism